One subsystem of AGORA2 Streptococcus agalactiae CCUG 49086, a genome-scale metabolic model of Streptococcus agalactiae CCUG 49086, version 2.01: 5 reactions and 4 genes.

1. Lysine biosynthesis AAA pathway 2/AcetylCoA to Lysine
   N2-Acetyl-L-aminoadipyl-delta-phosphate + NADPH → N2-Acetyl-L-aminoadipate semialdehyde + NADP+ + phosphate  (cytosol)
   Genes: WP_000542446.1 or SAG0078_RS117225

2. N2-(D-1-carboxylethyl)-L-lysine:NADP+ oxidoreductase (L-lysine-forming)
   H2O + Lysopine + NADP+ ⇌ H+ + L-lysine + NADPH + Pyruvate  (cytosol)
   Genes: SAG0078_RS118085 or WP_001869147.1

3. dihydrodipicolinate synthase, EC 4.3.3.7
   L-Aspartate 4-semialdehyde + Pyruvate → 2,3-Dihydrodipicolinate + 2 H2O + H+  (cytosol)

4. dihydrodipicolinate reductase (NADPH), EC 1.3.1.26
   2,3-Dihydrodipicolinate + H+ + NADPH → NADP+ + 2,3,4,5-Tetrahydrodipicolinate  (cytosol)

5. 2,3,4,5-Tetrahydrodipicolinate conversion to L-2-Amino-6-oxopimelate (spontaneous)
   H2O + H+ + 2,3,4,5-Tetrahydrodipicolinate → L-2-Amino-6-oxopimelate  (cytosol)

Subsystem: Lysine metabolism